Fructose and mannose metabolism in Levilactobacillus brevis EW
Subsystem of Lactobacillus brevis EW (Tjmoutinho/Lactobacillus), a genome-scale metabolic model of Levilactobacillus brevis EW. It holds 5 reactions and 5 genes.
The model file names no subsystems; reactions are grouped by the subsystem or pathway that their identifiers have in BiGG, VMH, KEGG or MetaCyc, so a group may be only a fragment of its pathway.

1. ATP:D-glyceraldehyde 3-phosphotransferase, EC 2.7.1.28
   ATP + D-Glyceraldehyde <-> ADP + H+ + Glyceraldehyde3-phosphate  (cytosol)
   Genes: 1350467_._3_._peg_._1050

2. D-Glucitol:NAD+ 2-oxidoreductase, EC 1.1.1.124, 1.1.1.138, 1.1.1.14
   NAD + Sorbitol <-> NADH + H+ + D-Fructose  (cytosol)
   Genes: 1350467_._3_._peg_._1705

3. ATP:D-fructose 1-phosphotransferase, EC 2.7.1.3
   ATP + D-Fructose <-> ADP + H+ + D-fructose-1-phosphate  (cytosol)
   Genes: 1350467_._3_._peg_._2183

4. ATP:D-fructose-1-phosphate 6-phosphotransferase, EC 2.7.1.56
   ATP + D-fructose-1-phosphate <-> ADP + H+ + D-fructose-1,6-bisphosphate  (cytosol)
   Genes: 1350467_._3_._peg_._2040

5. L-Rhamnulose-1-phosphate lactaldehyde-lyase, EC 4.1.2.19
   L-Rhamnulose 1-phosphate <-> Glycerone-phosphate + L-Lactaldehyde  (cytosol)
   Genes: 1350467_._3_._peg_._981

Genes: 1350467_._3_._peg_._1050, 1350467_._3_._peg_._2040, 1350467_._3_._peg_._2183, 1350467_._3_._peg_._1705, 1350467_._3_._peg_._981